AGORA2 Streptococcus agalactiae GB00557, a genome-scale metabolic model of Streptococcus agalactiae GB00557: subsystems with one or two reactions

1. 4-oxalocrotonate tautomerase, EC 5.3.2.6
   2-Hydroxymuconate ⇌ 4-Oxalocrotonate  (cytosol)
   Genes: SAG0329_RS119775
Subsystem: Benzoate degradation

1. 2-Isopentenyl-diphosphate:ATP delta2-isopentenyltransferase
   ATP + Dimethylallyl diphosphate + proton ⇌ Isopentenyladenosine-5-triphosphate + Diphosphate  (cytosol)
   Genes: folP or SAG0329_RS119605
2. 2-Isopentenyl-diphosphate:ADP delta2-isopentenyltransferase
   ADP + Dimethylallyl diphosphate + proton ⇌ Isopnetenyladenosine-5-diphosphate + Diphosphate  (cytosol)
   Genes: SAG0329_RS119605 or folP
Subsystem: Zeatin biosynthesis

1. (3S)-3-Hydroxyacyl-CoA:NAD+ oxidoreductase
   (Hydroxymethylphenyl)succinyl-CoA + Nicotinamide adenine dinucleotide ⇌ Benzoylsuccinyl-CoA + proton + Nicotinamide adenine dinucleotide - reduced  (cytosol)
   Genes: SAG0329_RS113395
2. 4-Carboxymethyl-4-methylbut-2-en-1,4-olide methylmutase
   4-Methylmuconolactone ⇌ 3-Methylmuconolactone  (cytosol)
   Genes: WP_001182532.1
Subsystem: Toluene degradation

1. 3-Hydroxypropionyl-CoA hydro-lyase
   3-hydroxypropanoyl-CoA(4-) ⇌ Water + acryloyl-CoA(4-)  (cytosol)
   Genes: WP_000667371.1
Subsystem: Carbon fixation pathways in prokaryotes

1. 4-Nitrophenyl phosphate phosphohydrolase, EC 3.1.3.1, 3.1.3.2, 3.1.3.41
   4-nitrophenyl phosphate(2-) + Water → proton + hydrogenphosphate + 4-Hydroxynitrobenzene, p-Nitrophenol  (cytosol)
   Genes: WP_000721266.1
Subsystem: Aminobenzoate degradation

1. UDP-apiose:apigenin 7-O-beta-D-glucoside 2-O-beta-D-apiofuranosyltransferase
   Apigenin 7-O-beta-D-glucoside + UDP-apiose ⇌ Apigenin 7-O-[beta-D-apiosyl-(1->2)-beta-D-glucoside] + proton + UDP  (cytosol)
   Genes: SAG0329_RS117015
2. Digalacturonate hydrolase
   Digalacturonate + Water ⇌ 2 D-Galacturonate  (cytosol)
   Genes: SAG0329_RS115305
Subsystem: Plant polysaccharide degradation

1. CMP-N-acetylneuraminate:alpha-N-acetylneuraminyl-2,3-beta-D-galactoside alpha-2,8-N-acetylneuraminyltransferase
   CMP-N-acetyl-beta-neuraminate(2-) + alpha-N-acetylneuraminosyl-(2->3)-beta-D-galactosyl-(1->4)-beta-D-glucosylceramide(1-) ⇌ CMP + GD3 + proton  (cytosol)
   Genes: SAG0329_RS112040
2. CMP-N-acetylneuraminate:alpha-N-acetylneuraminyl-2,3-beta-D-galactoside alpha-2,8-N-acetylneuraminyltransferase
   alpha-N-Acetylneuraminyl-2,3-beta-D-galactosyl-R + CMP-N-acetyl-beta-neuraminate(2-) ⇌ alpha-N-Acetylneuraminyl-2,8-alpha-N-acetylneuraminyl-2,3-beta-D- galactosyl-R + CMP + proton  (cytosol)
   Genes: SAG0329_RS112040
Subsystem: N-glycan degradation

1. biotin-carboxyl-carrier-protein:carbon-dioxide ligase (ADP-forming)
   Holocarboxylase (biotin covalent bound to Lys residue of apoC) + ATP + Bicarbonate → ADP + Carboxybiotin-carboxyl-carrier protein + proton + hydrogenphosphate  (cytosol)
   Genes: (SAG0329_RS116570 and SAG0329_RS116560 and SAG0329_RS111065 and unknown gene) or WP_001083998.1
2. Biotin synthase, EC 2.8.1.6
   S-Adenosyl-L-methionine + Dethiobiotin + Sulfur → Biotin + 5-Deoxyadenosine + proton + L-methionine  (cytosol)
   Genes: 1154920.3.1750.peg
Subsystem: Biotin metabolism

1. biuret amidohydrolase
   Biuret + Water ⇌ Allophanate + Ammonium  (cytosol)
   Genes: SAG0329_RS114285 or def or SAG0329_RS115445 or WP_000594935.1
2. Biuret amidohydrolase
   Biuret + Water + proton ⇌ Carbon dioxide + Ammonium + Urea  (cytosol)
   Genes: SAG0329_RS115445 or def or SAG0329_RS114285 or WP_000594935.1
Subsystem: Atrazine degradation

1. (3S)-citryl-CoA oxaloacetate-lyase (acetyl-CoA-forming)
   (3S)-Citryl-CoA ⇌ Acetyl-CoA + proton + Oxaloacetate  (cytosol)
   Genes: WP_000134316.1 or SAG0329_RS118360
2. methyloxaloacetate carboxy-lyase (2-oxobutanoate-forming)
   2-Oxobutanoate + Carbon dioxide ⇌ proton + Methyloxaloacetate  (cytosol)
   Genes: WP_000348822.1 or SAG0329_RS114330
Subsystem: C5-branched dibasic acid metabolism

1. 3alpha,7alpha,24-trihydroxy-5beta-cholestanoyl-CoA oxidoreductase (NAD)
   25(S)-trihydroxycoprostanoyl-CoA + Nicotinamide adenine dinucleotide ⇌ 3a,7a-Dihydroxy-5b-24-oxocholestanoyl-CoA + proton + Nicotinamide adenine dinucleotide - reduced  (cytosol)
   Genes: SAG0329_RS113395
Subsystem: Steroid metabolism

1. glutamyl-tRNA reductase, EC 1.2.1.70
   L-Glutamyl-tRNA(Glu) + proton + Nicotinamide adenine dinucleotide phosphate - reduced → L-Glutamate 1-semialdehyde + Nicotinamide adenine dinucleotide phosphate + tRNA (Glu)  (cytosol)
2. Glutamyl-tRNA synthetase, EC 6.1.1.17
   ATP + L-glutamate + tRNA (Glu) → AMP + L-Glutamyl-tRNA(Glu) + Diphosphate  (cytosol)
   Genes: SAG0329_RS118975
Subsystem: tRNA Charging

1. Sphingomyelin Phosphodiesterase, EC 3.1.4.12
   Water + sphingomyelin betaine → choline phosphate(1-) + N-acylsphingosine + proton  (cytosol)
   Genes: WP_000033913.1 or SAG0329_RS117805
Subsystem: Sphingolipid metabolism

1. Propanoyl Coenzyme A C-Acyltransferase cytosolic
   3a,7a-Dihydroxy-5b-24-oxocholestanoyl-CoA + Coenzyme A → chenodeoxycholoyl coenzyme a + Propanoyl-CoA  (cytosol)
   Genes: WP_000136503.1
2. Alcohol Dehydrogenase Bile Acid Biosynthesis
   Nicotinamide adenine dinucleotide + 5beta-cholestane-3alpha,7alpha,26-triol ⇌ proton + Nicotinamide adenine dinucleotide - reduced + 3alpha,7alpha-dihydroxy-5beta-cholestan-26-al  (cytosol)
   Genes: QOR44_RS07990 or SAG0329_RS114690 or SAG0329_RS114695
Subsystem: Bile acid synthesis

1. isochorismatase, EC 3.3.2.1
   Water + Isochorismate → 2,3-Dihydro-2,3-dihydroxybenzoate + Pyruvate  (cytosol)
   Genes: WP_000128170.1 or SAG0329_RS113460 or WP_000158744.1
Subsystem: Biosynthesis of siderophore group nonribosomal peptides

1. 3-deoxy-manno-octulosonate cytidylyltransferase, EC 2.7.7.38
   CTP + 3-Deoxy-D-manno-2-octulosonate → CMP-3-deoxy-D-manno-octulosonate + Diphosphate  (cytosol)
   Genes: SAG0329_RS115350 or QOR44_RS09075
2. dTDP-4-dehydrorhamnose reductase, reversible, EC 1.1.1.133
   dTDP-4-dehydro-6-deoxy-L-mannose(2-) + proton + Nicotinamide adenine dinucleotide phosphate - reduced ⇌ dTDP-L-rhamnose + Nicotinamide adenine dinucleotide phosphate  (cytosol)
   Genes: SAG0329_RS117420 or SAG0329_RS117420
Subsystem: Lipopolysaccharide biosynthesis

1. [Protein]-L-serine epimerase
   Protein serine ⇌ [Protein]-D-serine  (cytosol)
   Genes: SAG0329_RS113750 or WP_000378349.1
2. ATP:protein-L-histidine N(pi)-phosphotransferase
   ATP + Protein histidine → ADP + proton + Protein N-pros-phosphohistidine  (cytosol)
   Genes: SAG0329_RS112620 or WP_000047534.1
Subsystem: Histone phosphorylation

1. cis-2-Methyl-5-isopropylhexa-2,5-dienal dehydrogenase
   cis-2-Methyl-5-isopropylhexa-2,5-dienal + Water + Nicotinamide adenine dinucleotide ⇌ cis-2-Methyl-5-isopropylhexa-2,5-dienoic acid + 2 proton + Nicotinamide adenine dinucleotide - reduced  (cytosol)
   Genes: SAG0329_RS119900 or WP_000542446.1
2. trans-2-Methyl-5-isopropylhexa-2,5-dienal dehydrogenase
   Water + Nicotinamide adenine dinucleotide + trans-2-Methyl-5-isopropylhexa-2,5-dienal ⇌ 2 proton + Nicotinamide adenine dinucleotide - reduced + trans-2-Methyl-5-isopropylhexa-2,5-dienoic acid  (cytosol)
   Genes: WP_000542446.1 or SAG0329_RS119900
Subsystem: Limonene and pinene degradation

1. N-Methyl-2-oxoglutaramate methylamidohydrolase
   Water + N-Methyl-2-oxoglutaramate ⇌ 2-Oxoglutarate + methylammonium  (cytosol)
   Genes: WP_000392202.1 or WP_000824628.1 or WP_000231326.1
Subsystem: Primary amine metabolism

1. ITP oxaloacetate carboxy lyase adding ITP phosphoenolpyruvate forming, irreversible
   ITP(3-) + Oxaloacetate → Carbon dioxide + IDP(3-) + Phosphoenolpyruvate  (cytosol)
   Genes: SAG0329_RS119840 or WP_000595816.1
Subsystem: Citric acid cycle

1. Oxaloacetate Decarboxylase, EC 1.1.1.38, 1.1.1.40, 4.1.1.-, 4.1.1.3
   proton + Oxaloacetate → Carbon dioxide + Pyruvate  (cytosol)
   Genes: WP_000348822.1 or SAG0329_RS114330
2. ATP:(R)-Glycerate 3-Phosphotransferase Ec:2.7.1.31
   ATP + D-glycerate → 3-Phospho-D-glycerate + ADP + proton  (cytosol)
   Genes: SAG0329_RS0110500 or SAG0329_RS111245 or WP_000869897.1
Subsystem: Unassigned

1. (Z)-phenylacetaldehyde-oxime hydro-lyase
   (Z)-Phenylacetaldehyde oxime ⇌ Benzyl cyanide + Water  (cytosol)
   Genes: WP_000625944.1 or SAG0329_RS113340
Subsystem: Cyanoamino acid metabolism

1. Inorganic Diphosphatase, EC 3.6.1.1
   Water + Diphosphate → proton + 2 hydrogenphosphate  (cytosol)
   Genes: SAG0329_RS111680 or QOR44_RS06870
Subsystem: Oxidative phosphorylation

1. RE1944, EC 2.3.1.65
   ATP + Lipoate ⇌ lipoyl-AMP(1-) + Diphosphate  (cytosol)
   Genes: SAG0329_RS110835 or SAG0329_RS119880
Subsystem: Lipoate metabolism

1. Se-Adenosylselenohomocysteine Hydrolase, EC 3.3.1.1
   Water + Se-Adenosylselenohomocysteine → Adenosine + Selenohomocysteine  (cytosol)
   Genes: WP_000158744.1 or SAG0329_RS113460 or WP_000128170.1
2. Selenate Adenylyltransferase, EC 2.7.7.4
   ATP + proton + selenate → Adenylylselenate + Diphosphate  (cytosol)
   Genes: WP_000802345.1
Subsystem: Selenoamino acid metabolism

1. Superoxide Dismutase, EC 1.15.1.1
   2 proton + 2 superoxide → Hydrogen peroxide + O2  (cytosol)
   Genes: SAG0329_RS111270
2. hydrogen peroxide reductase (thioredoxin), EC 1.11.1.7
   Hydrogen peroxide + Reduced thioredoxin → 2 Water + Oxidized thioredoxin  (cytosol)
   Genes: SAG0329_RS113205
Subsystem: ROS detoxification

1. Hypotaurine:NAD+ Oxidoreductase
   Water + Hypotaurine + Nicotinamide adenine dinucleotide ⇌ proton + Nicotinamide adenine dinucleotide - reduced + Taurine  (cytosol)
   Genes: WP_000043874.1
2. L-arginine:taurine amidinotransferase
   L-arginine + Taurine ⇌ Ornithine + Taurocyamine  (cytosol)
   Genes: SAG0329_RS115615 or fsa or SAG0329_RS115245
Subsystem: Taurine and hypotaurine metabolism

1. triphosphoribosyl-dephospho-CoA synthase
   ATP + Dephospho-CoA + proton ⇌ Adenine + 2-(5-triphosphoribosyl)-3-dephospho-CoA  (cytosol)
   Genes: SAG0329_RS113820 or upp or SAG0329_RS114135 or WP_000155913.1
2. Peptide-methionine thioredoxin-disulfide S-oxidoreductase
   Water + Peptide-L-methionine + Oxidized thioredoxin ⇌ Peptide-L-methionine (R)-S-oxide + Reduced thioredoxin  (cytosol)
   Genes: SAG0329_RS120415
Subsystem: Others

1. ATP:Pantothenate 4-Phosphotransferase, EC 2.7.1.33
   N-[(R)-pantothenoyl]-L-cysteinate + ATP ⇌ N-((R)-4-Phosphopantothenoyl)-L-cysteine + ADP + proton  (cytosol)
   Genes: SAG0329_RS120325
Subsystem: CoA catabolism